One carbon pool by folate in Yarrowia lipolytica CLIB122
Subsystem of blankName (JBiaggi/GECKO), a genome-scale metabolic model of Yarrowia lipolytica CLIB122. It holds 14 reactions and 11 genes.

- ATP + 5-formyltetrahydrofolic acid -> phosphate + ADP + 5,10-methenyl-THF in the cytoplasm. 5-formethyltetrahydrofolate cyclo-ligase, encoded by YALI0D01309g.
- H2O + 5,10-methenyl-THF <-> H+_p+1 + 10-formyl-THF in the cytoplasm. methenyltetrahydrofolate cyclohydrolase, encoded by YALI0E01056g or YALI0F30745g.
- 2 H+_p+1 + NADPH + 5,10-methylenetetrahydrofolate -> NADP(+) + 5-methyltetrahydrofolate in the cytoplasm. 5,10-methylenetetrahydrofolate reductase (NADPH), encoded by YALI0B14465g or YALI0B00572g.
- NADP(+) + 5,10-methylenetetrahydrofolate <-> NADPH + 5,10-methenyl-THF in the cytoplasm. methylenetetrahydrofolate dehydrogenase (NADP), encoded by YALI0E01056g or YALI0F30745g.
- H2O + 5,10-methenyl-THF + 5-phospho-ribosyl-glycineamide -> 2 H+_p+1 + 5'-phosphoribosyl-N-formylglycineamide + THF in the cytoplasm. phosphoribosylglycinamide formyltransferase 1, encoded by YALI1D03865g.
- NADP(+) + dihydrofolic acid <-> H+_p+1 + NADPH + THF in the cytoplasm. dihydrofolate:NADP+ oxidoreductase, encoded by YALI0C19712g. Closed in the default model.
- formate + ATP + THF -> phosphate + ADP + 10-formyl-THF in the cytoplasm. formate-tetrahydrofolate ligase, encoded by YALI0E01056g or YALI0F30745g.
- NAD + 5,10-methylenetetrahydrofolate -> H+_p+1 + NADH + 5,10-methenyl-THF in the cytoplasm. methylenetetrahydrofolate dehydrogenase (NAD), encoded by YALI0B12078g.
- 5,10-methylenetetrahydrofolate + NADP(+) <-> NADPH + 5,10-methenyl-THF in the mitochondrion. methylenetetrahydrofolate dehydrogenase (NADP), encoded by YALI0E01056g or YALI0F30745g.
- H2O + 5,10-methenyl-THF <-> H+_p+1 + 10-formyl-THF in the mitochondrion. methenyltetrahydrifikate cyclohydrolase, encoded by YALI0E01056g or YALI0F30745g.
- NADP(+) + dihydrofolic acid <-> H+_p+1 + THF + NADPH in the mitochondrion. dihydrofolate:NADP+ oxidoreductase, encoded by YALI0C12771g. Closed in the default model.
- ATP + THF + formate -> phosphate + ADP + 10-formyl-THF in the mitochondrion. formate-tetrahydrofolate ligase, encoded by YALI0E01056g or YALI0F30745g.
- 10-formyl-THF + Met-tRNA(Met)_C20H30N6O11PSR(C5H8O6PR)n -> H+_p+1 + THF + fMet-tRNA(fMet) in the mitochondrion. methionyl-tRNA formyltransferase, encoded by YALI0F06820g.
- H2O + 5,10-methenyl-THF -> H+_p+1 + 5-formyltetrahydrofolic acid in the mitochondrion. tetrahydrofolate aminomethyltransferase, encoded by YALI0F02849g.

Genes: YALI0B14465g, YALI0B00572g, YALI0D01309g, YALI0E01056g, YALI0F30745g, YALI0F06820g, YALI0B12078g, YALI0F02849g, YALI1D03865g, YALI0C19712g, YALI0C12771g